# Biosynthesis of secondary metabolites - Loigolactobacillus coryniformis subsp. torquens (part 1 of 2)
KEGG pathway lcy01110
Organism: Loigolactobacillus coryniformis subsp. torquens (Prokaryotes > Bacteria > Bacilli > Loigolactobacillus)
The steps and any description are KEGG's general ones. This genome's genes are matched to them by orthology.
Class: Pathway map

Valine/isoleucine biosynthesis, pyruvate => valine / 2-oxobutanoate => isoleucine (module M00019, complete in this genome):
1) Pyruvate <=> (S)-2-Acetolactate. (S)-2-Acetolactate + CO2 <=> 2 Pyruvate (R00226, EC 2.2.1.6). Catalysed by acetolactate synthase I/II/III large subunit: LC20004_10475, LC20004_13570; acetolactate synthase I/III small subunit: LC20004_13565.
2) (S)-2-Acetolactate <=> 3-Hydroxy-3-methyl-2-oxobutanoic acid (R05071, EC 1.1.1.86). Catalysed by ketol-acid reductoisomerase: LC20004_13560.
3) 3-Hydroxy-3-methyl-2-oxobutanoic acid <=> (R)-2,3-Dihydroxy-3-methylbutanoate. (R)-2,3-Dihydroxy-3-methylbutanoate + NADP+ <=> 3-Hydroxy-3-methyl-2-oxobutanoic acid + NADPH + H+ (R04440, EC 1.1.1.86). Catalysed by ketol-acid reductoisomerase: LC20004_13560.
* Alternative to steps 2-3: (S)-2-Acetolactate => (R)-2,3-Dihydroxy-3-methylbutanoate. (R)-2,3-Dihydroxy-3-methylbutanoate + NADP+ <=> (S)-2-Acetolactate + NADPH + H+ (R04439, EC 1.1.1.86). Catalysed by ketol-acid reductoisomerase: LC20004_13560.
4) (R)-2,3-Dihydroxy-3-methylbutanoate <=> 3-Methyl-2-oxobutanoic acid. (R)-2,3-Dihydroxy-3-methylbutanoate <=> 3-Methyl-2-oxobutanoic acid + H2O (R04441, EC 4.2.1.9). Catalysed by dihydroxy-acid dehydratase: LC20004_08160, LC20004_13575.
5) 3-Methyl-2-oxobutanoic acid <=> L-Valine. L-Valine + 2-Oxoglutarate <=> 3-Methyl-2-oxobutanoic acid + L-Glutamate (R01214, EC 2.6.1.42). Catalysed by branched-chain amino acid aminotransferase: LC20004_13540.
6) New starting compound: 2-Oxobutanoate <=> (S)-2-Aceto-2-hydroxybutanoate. Pyruvate + 2-Oxobutanoate <=> (S)-2-Aceto-2-hydroxybutanoate + CO2 (R08648, EC 2.2.1.6). Catalysed by acetolactate synthase I/II/III large subunit: LC20004_10475, LC20004_13570; acetolactate synthase I/III small subunit: LC20004_13565.
7) (S)-2-Aceto-2-hydroxybutanoate <=> (R)-3-Hydroxy-3-methyl-2-oxopentanoate (R05069, EC 1.1.1.86). Catalysed by ketol-acid reductoisomerase: LC20004_13560.
8) (R)-3-Hydroxy-3-methyl-2-oxopentanoate <=> (R)-2,3-Dihydroxy-3-methylpentanoate. (R)-2,3-Dihydroxy-3-methylpentanoate + NADP+ <=> (R)-3-Hydroxy-3-methyl-2-oxopentanoate + NADPH + H+ (R05068, EC 1.1.1.86). Catalysed by ketol-acid reductoisomerase: LC20004_13560.
9) (R)-2,3-Dihydroxy-3-methylpentanoate <=> (S)-3-Methyl-2-oxopentanoic acid. (R)-2,3-Dihydroxy-3-methylpentanoate <=> (S)-3-Methyl-2-oxopentanoic acid + H2O (R05070, EC 4.2.1.9). Catalysed by dihydroxy-acid dehydratase: LC20004_08160, LC20004_13575.
10) (S)-3-Methyl-2-oxopentanoic acid <=> L-Isoleucine. L-Isoleucine + 2-Oxoglutarate <=> (S)-3-Methyl-2-oxopentanoic acid + L-Glutamate (R02199, EC 2.6.1.42). Catalysed by branched-chain amino acid aminotransferase: LC20004_13540.

Histidine biosynthesis, PRPP => histidine (module M00026, complete in this genome):
1) 5-Phospho-alpha-D-ribose 1-diphosphate <=> 1-(5-Phospho-D-ribosyl)-ATP. 1-(5-Phospho-D-ribosyl)-ATP + Diphosphate <=> ATP + 5-Phospho-alpha-D-ribose 1-diphosphate (R01071, EC 2.4.2.17). Catalysed by ATP phosphoribosyltransferase: LC20004_01810; ATP phosphoribosyltransferase regulatory subunit: LC20004_01805.
2) 1-(5-Phospho-D-ribosyl)-ATP <=> Phosphoribosyl-AMP. 1-(5-Phospho-D-ribosyl)-ATP + H2O <=> Phosphoribosyl-AMP + Diphosphate (R04035, EC 3.6.1.31). Catalysed by phosphoribosyl-ATP pyrophosphohydrolase: LC20004_01845.
3) Phosphoribosyl-AMP <=> 5-(5-Phospho-D-ribosylaminoformimino)-1-(5-phosphoribosyl)-imidazole-4-carboxamide. Phosphoribosyl-AMP + H2O <=> 5-(5-Phospho-D-ribosylaminoformimino)-1-(5-phosphoribosyl)-imidazole-4-carboxamide (R04037, EC 3.5.4.19). Catalysed by phosphoribosyl-AMP cyclohydrolase: LC20004_01840.
4) 5-(5-Phospho-D-ribosylaminoformimino)-1-(5-phosphoribosyl)-imidazole-4-carboxamide <=> N-(5'-Phospho-D-1'-ribulosylformimino)-5-amino-1-(5''-phospho-D-ribosyl)-4-imidazolecarboxamide (R04640, EC 5.3.1.16). Catalysed by phosphoribosylformimino-5-aminoimidazole carboxamide ribotide isomerase: LC20004_01830.
5) N-(5'-Phospho-D-1'-ribulosylformimino)-5-amino-1-(5''-phospho-D-ribosyl)-4-imidazolecarboxamide <=> D-erythro-1-(Imidazol-4-yl)glycerol 3-phosphate. N-(5'-Phospho-D-1'-ribulosylformimino)-5-amino-1-(5''-phospho-D-ribosyl)-4-imidazolecarboxamide + L-Glutamine <=> D-erythro-1-(Imidazol-4-yl)glycerol 3-phosphate + 1-(5'-Phosphoribosyl)-5-amino-4-imidazolecarboxamide + L-Glutamate (R04558, EC 4.3.2.10). Catalysed by imidazole glycerol-phosphate synthase subunit HisF: LC20004_01835; imidazole glycerol-phosphate synthase subunit HisH: LC20004_01825.
6) D-erythro-1-(Imidazol-4-yl)glycerol 3-phosphate <=> 3-(Imidazol-4-yl)-2-oxopropyl phosphate. D-erythro-1-(Imidazol-4-yl)glycerol 3-phosphate <=> 3-(Imidazol-4-yl)-2-oxopropyl phosphate + H2O (R03457, EC 4.2.1.19). Catalysed by imidazoleglycerol-phosphate dehydratase: hisB (LC20004_01820).
7) 3-(Imidazol-4-yl)-2-oxopropyl phosphate <=> L-Histidinol phosphate. L-Histidinol phosphate + 2-Oxoglutarate <=> 3-(Imidazol-4-yl)-2-oxopropyl phosphate + L-Glutamate (R03243, EC 2.6.1.9). Catalysed by histidinol-phosphate aminotransferase: LC20004_01850.
8) L-Histidinol phosphate <=> L-Histidinol. L-Histidinol phosphate + H2O <=> L-Histidinol + Orthophosphate (R03013, EC 3.1.3.15). Catalysed by histidinol-phosphatase (PHP family): LC20004_01790.
9) L-Histidinol <=> L-Histidinal. L-Histidinol + NAD+ <=> L-Histidinal + NADH + H+ (R03012, EC 1.1.1.23). Catalysed by histidinol dehydrogenase: LC20004_01815.
10) L-Histidinal <=> L-Histidine. L-Histidinal + H2O + NAD+ <=> L-Histidine + NADH + H+ (R01163, EC 1.1.1.23). Catalysed by histidinol dehydrogenase: LC20004_01815.

Threonine biosynthesis, aspartate => homoserine => threonine (module M00018, complete in this genome):
1) L-Aspartate <=> 4-Phospho-L-aspartate. ATP + L-Aspartate <=> ADP + 4-Phospho-L-aspartate (R00480, EC 2.7.2.4). Catalysed by aspartate kinase: LC20004_06435.
2) 4-Phospho-L-aspartate <=> L-Aspartate 4-semialdehyde. L-Aspartate 4-semialdehyde + Orthophosphate + NADP+ <=> 4-Phospho-L-aspartate + NADPH + H+ (R02291, EC 1.2.1.11). Catalysed by aspartate-semialdehyde dehydrogenase: LC20004_09205.
3) L-Aspartate 4-semialdehyde <=> L-Homoserine. L-Homoserine + NAD+ <=> L-Aspartate 4-semialdehyde + NADH + H+ (R01773, EC 1.1.1.3). Catalysed by homoserine dehydrogenase: LC20004_12530. Alternatively: L-Homoserine + NADP+ <=> L-Aspartate 4-semialdehyde + NADPH + H+ (R01775, EC 1.1.1.3). Catalysed by homoserine dehydrogenase: LC20004_12530.
4) L-Homoserine <=> O-Phospho-L-homoserine. ATP + L-Homoserine <=> ADP + O-Phospho-L-homoserine (R01771, EC 2.7.1.39). Catalysed by homoserine kinase: LC20004_05265, LC20004_12525.
5) O-Phospho-L-homoserine <=> L-Threonine. O-Phospho-L-homoserine + H2O <=> L-Threonine + Orthophosphate (R01466, EC 4.2.3.1). Catalysed by threonine synthase: LC20004_01210.

Leucine biosynthesis, 2-oxoisovalerate => 2-oxoisocaproate (module M00432, complete in this genome):
1) 3-Methyl-2-oxobutanoic acid + Acetyl-CoA <=> alpha-Isopropylmalate. alpha-Isopropylmalate + CoA <=> Acetyl-CoA + 3-Methyl-2-oxobutanoic acid + H2O (R01213, EC 2.3.3.13). Catalysed by 2-isopropylmalate synthase: LC20004_01215.
2) alpha-Isopropylmalate <=> (2R,3S)-3-Isopropylmalate. alpha-Isopropylmalate <=> 2-Isopropylmaleate + H2O (R03968, EC 4.2.1.33). Catalysed by 3-isopropylmalate/(R)-2-methylmalate dehydratase large subunit: LC20004_01225; 3-isopropylmalate/(R)-2-methylmalate dehydratase small subunit: LC20004_01230. Then: (2R,3S)-3-Isopropylmalate <=> 2-Isopropylmaleate + H2O (R04001, EC 4.2.1.33). Catalysed by 3-isopropylmalate/(R)-2-methylmalate dehydratase large subunit: LC20004_01225; 3-isopropylmalate/(R)-2-methylmalate dehydratase small subunit: LC20004_01230.
3) (2R,3S)-3-Isopropylmalate => 4-Methyl-2-oxopentanoate. (2R,3S)-3-Isopropylmalate + NAD+ <=> (2S)-2-Isopropyl-3-oxosuccinate + NADH + H+ (R04426, EC 1.1.1.85). Catalysed by 3-isopropylmalate dehydrogenase: LC20004_01220. Then: 4-Methyl-2-oxopentanoate + CO2 <=> (2S)-2-Isopropyl-3-oxosuccinate (R01652). Non-enzymatic.

dTDP-L-Rha biosynthesis, Glc-1P => dTDP-L-Rha (module M00793, complete in this genome):
1) D-Glucose 1-phosphate <=> dTDP-glucose. dTTP + D-Glucose 1-phosphate <=> Diphosphate + dTDP-glucose (R02328, EC 2.7.7.24). Catalysed by glucose-1-phosphate thymidylyltransferase: LC20004_12645.
2) dTDP-glucose <=> dTDP-4-oxo-6-deoxy-D-glucose. dTDP-glucose <=> dTDP-4-oxo-6-deoxy-D-glucose + H2O (R06513, EC 4.2.1.46). Catalysed by dTDP-glucose 4,6-dehydratase: LC20004_12635.
3) dTDP-4-oxo-6-deoxy-D-glucose <=> dTDP-4-dehydro-beta-L-rhamnose (R06514, EC 5.1.3.13). Catalysed by dTDP-4-dehydrorhamnose 3,5-epimerase: LC20004_12640.
4) dTDP-4-dehydro-beta-L-rhamnose <=> dTDP-L-rhamnose. dTDP-L-rhamnose + NADP+ <=> dTDP-4-dehydro-beta-L-rhamnose + NADPH + H+ (R02777, EC 1.1.1.133). Catalysed by dTDP-4-dehydrorhamnose reductase: LC20004_12630.

C10-C20 isoprenoid biosynthesis, bacteria (module M00364, complete in this genome):
1) Dimethylallyl diphosphate + Isopentenyl diphosphate <=> Geranyl diphosphate. Dimethylallyl diphosphate + Isopentenyl diphosphate <=> Diphosphate + Geranyl diphosphate (R01658, EC 2.5.1.1). Catalysed by geranylgeranyl diphosphate synthase, type II: LC20004_08710.
2) Geranyl diphosphate + Isopentenyl diphosphate <=> trans,trans-Farnesyl diphosphate. Geranyl diphosphate + Isopentenyl diphosphate <=> Diphosphate + trans,trans-Farnesyl diphosphate (R02003, EC 2.5.1.10). Catalysed by geranylgeranyl diphosphate synthase, type II: LC20004_08710.
3) trans,trans-Farnesyl diphosphate + Isopentenyl diphosphate <=> Geranylgeranyl diphosphate. trans,trans-Farnesyl diphosphate + Isopentenyl diphosphate <=> Diphosphate + Geranylgeranyl diphosphate (R02061, EC 2.5.1.29). Catalysed by geranylgeranyl diphosphate synthase, type II: LC20004_08710.

Cysteine biosynthesis, serine => cysteine (module M00021, complete in this genome):
1) L-Serine <=> O-Acetyl-L-serine. L-Serine + Acetyl-CoA <=> O-Acetyl-L-serine + CoA (R00586, EC 2.3.1.30). Catalysed by serine O-acetyltransferase: LC20004_03795.
2) O-Acetyl-L-serine + Hydrogen sulfide <=> L-Cysteine. O-Acetyl-L-serine + Hydrogen sulfide <=> L-Cysteine + Acetate (R00897, EC 2.5.1.47). Catalysed by cysteine synthase: LC20004_03805.

Riboflavin biosynthesis, plants and bacteria, GTP => riboflavin/FMN/FAD (module M00125, partly present):
1) GTP <=> 2,5-Diamino-6-(5-phospho-D-ribosylamino)pyrimidin-4(3H)-one. GTP + 4 H2O <=> Formate + 2,5-Diamino-6-(5-phospho-D-ribosylamino)pyrimidin-4(3H)-one + 2 Orthophosphate (R00425, EC 3.5.4.25). Catalysed by 3,4-dihydroxy 2-butanone 4-phosphate synthase / GTP cyclohydrolase II: LC20004_09365.
2) 2,5-Diamino-6-(5-phospho-D-ribosylamino)pyrimidin-4(3H)-one <=> 5-Amino-6-(5'-phosphoribosylamino)uracil. 2,5-Diamino-6-(5-phospho-D-ribosylamino)pyrimidin-4(3H)-one + H2O <=> 5-Amino-6-(5'-phosphoribosylamino)uracil + Ammonia (R03459, EC 3.5.4.26). Catalysed by diaminohydroxyphosphoribosylaminopyrimidine deaminase / 5-amino-6-(5-phosphoribosylamino)uracil reductase: LC20004_09375.
3) 5-Amino-6-(5'-phosphoribosylamino)uracil <=> 5-Amino-6-(5'-phospho-D-ribitylamino)uracil. 5-Amino-6-(5'-phospho-D-ribitylamino)uracil + NADP+ <=> 5-Amino-6-(5'-phosphoribosylamino)uracil + NADPH + H+ (R03458, EC 1.1.1.193). Catalysed by diaminohydroxyphosphoribosylaminopyrimidine deaminase / 5-amino-6-(5-phosphoribosylamino)uracil reductase: LC20004_09375.
4) 5-Amino-6-(5'-phospho-D-ribitylamino)uracil <=> 5-Amino-6-(1-D-ribitylamino)uracil. 5-Amino-6-(5'-phospho-D-ribitylamino)uracil + H2O <=> 5-Amino-6-(1-D-ribitylamino)uracil + Orthophosphate (R07280, EC 3.1.3.104). Catalysed by 5-amino-6-(5-phospho-D-ribitylamino)uracil phosphatase: LC20004_11325.
5) New starting compound: D-Ribulose 5-phosphate <=> L-3,4-Dihydroxybutan-2-one 4-phosphate. D-Ribulose 5-phosphate <=> L-3,4-Dihydroxybutan-2-one 4-phosphate + Formate (R07281, EC 4.1.99.12). Catalysed by 3,4-dihydroxy 2-butanone 4-phosphate synthase / GTP cyclohydrolase II: LC20004_09365.
6) 5-Amino-6-(1-D-ribitylamino)uracil + L-3,4-Dihydroxybutan-2-one 4-phosphate <=> 6,7-Dimethyl-8-(D-ribityl)lumazine. 5-Amino-6-(1-D-ribitylamino)uracil + L-3,4-Dihydroxybutan-2-one 4-phosphate <=> 6,7-Dimethyl-8-(D-ribityl)lumazine + 2 H2O + Orthophosphate (R04457, EC 2.5.1.78). Catalysed by 6,7-dimethyl-8-ribityllumazine synthase: LC20004_09360.
7) 6,7-Dimethyl-8-(D-ribityl)lumazine <=> Riboflavin. 2 6,7-Dimethyl-8-(D-ribityl)lumazine <=> Riboflavin + 5-Amino-6-(1-D-ribitylamino)uracil (R00066, EC 2.5.1.9). Catalysed by riboflavin synthase: LC20004_09370.
8) Riboflavin <=> FMN. ATP + Riboflavin <=> ADP + FMN (R00549, EC 2.7.1.26). Catalysed by riboflavin kinase / FMN adenylyltransferase: LC20004_07225, LC20004_12850.
9) FMN <=> FAD. ATP + FMN <=> Diphosphate + FAD (R00161, EC 2.7.7.2). Catalysed by riboflavin kinase / FMN adenylyltransferase: LC20004_07225, LC20004_12850.

Lysine biosynthesis, DAP aminotransferase pathway, aspartate => lysine (module M00527, partly present):
1) L-Aspartate <=> 4-Phospho-L-aspartate. Reaction R00480 (LC20004_06435), as in step 1 of module M00018.
2) 4-Phospho-L-aspartate <=> L-Aspartate 4-semialdehyde. Reaction R02291 (LC20004_09205), as in step 2 of module M00018.
3) L-Aspartate 4-semialdehyde <=> (2S,4S)-4-Hydroxy-2,3,4,5-tetrahydrodipicolinate. L-Aspartate 4-semialdehyde + Pyruvate <=> (2S,4S)-4-Hydroxy-2,3,4,5-tetrahydrodipicolinate + H2O (R10147, EC 4.3.3.7). Catalysed by 4-hydroxy-tetrahydrodipicolinate synthase: LC20004_06735.
4) (2S,4S)-4-Hydroxy-2,3,4,5-tetrahydrodipicolinate <=> 2,3,4,5-Tetrahydrodipicolinate. 2,3,4,5-Tetrahydrodipicolinate + NAD+ + H2O <=> (2S,4S)-4-Hydroxy-2,3,4,5-tetrahydrodipicolinate + NADH + H+ (R04198, EC 1.17.1.8). Catalysed by 4-hydroxy-tetrahydrodipicolinate reductase: LC20004_07715. Alternatively: 2,3,4,5-Tetrahydrodipicolinate + NADP+ + H2O <=> (2S,4S)-4-Hydroxy-2,3,4,5-tetrahydrodipicolinate + NADPH + H+ (R04199, EC 1.17.1.8). Catalysed by 4-hydroxy-tetrahydrodipicolinate reductase: LC20004_07715.
5) 2,3,4,5-Tetrahydrodipicolinate <=> LL-2,6-Diaminoheptanedioate. Reaction R07613. No gene is listed for this step.
6) LL-2,6-Diaminoheptanedioate <=> meso-2,6-Diaminoheptanedioate (R02735, EC 5.1.1.7). Catalysed by diaminopimelate epimerase: LC20004_06540.
7) meso-2,6-Diaminoheptanedioate <=> L-Lysine. meso-2,6-Diaminoheptanedioate <=> L-Lysine + CO2 (R00451, EC 4.1.1.20). Catalysed by diaminopimelate decarboxylase: LC20004_08095.

Menaquinone biosynthesis, chorismate (+ polyprenyl-PP) => menaquinol (module M00116, partly present):
1) Chorismate <=> Isochorismate. Reaction R01717. No gene is listed for this step.
2) Isochorismate <=> 2-Succinyl-5-enolpyruvyl-6-hydroxy-3-cyclohexene-1-carboxylate. Isochorismate + 2-Oxoglutarate <=> 2-Succinyl-5-enolpyruvyl-6-hydroxy-3-cyclohexene-1-carboxylate + CO2 (R08165, EC 2.2.1.9). Catalysed by 2-succinyl-5-enolpyruvyl-6-hydroxy-3-cyclohexene-1-carboxylate synthase: LC20004_02965.
3) 2-Succinyl-5-enolpyruvyl-6-hydroxy-3-cyclohexene-1-carboxylate <=> (1R,6R)-6-Hydroxy-2-succinylcyclohexa-2,4-diene-1-carboxylate. 2-Succinyl-5-enolpyruvyl-6-hydroxy-3-cyclohexene-1-carboxylate <=> (1R,6R)-6-Hydroxy-2-succinylcyclohexa-2,4-diene-1-carboxylate + Pyruvate (R08166, EC 4.2.99.20). Catalysed by 2-succinyl-6-hydroxy-2,4-cyclohexadiene-1-carboxylate synthase: LC20004_02970.
4) (1R,6R)-6-Hydroxy-2-succinylcyclohexa-2,4-diene-1-carboxylate <=> 2-Succinylbenzoate. 2-Succinylbenzoate + H2O <=> (1R,6R)-6-Hydroxy-2-succinylcyclohexa-2,4-diene-1-carboxylate (R04031, EC 4.2.1.113). Catalysed by o-succinylbenzoate synthase: LC20004_02975.
5) 2-Succinylbenzoate <=> 2-Succinylbenzoyl-CoA. ATP + 2-Succinylbenzoate + CoA <=> AMP + Diphosphate + 2-Succinylbenzoyl-CoA (R04030, EC 6.2.1.26). Catalysed by o-succinylbenzoate---CoA ligase: LC20004_00760.
6) 2-Succinylbenzoyl-CoA <=> 1,4-Dihydroxy-2-naphthoyl-CoA. 2-Succinylbenzoyl-CoA <=> 1,4-Dihydroxy-2-naphthoyl-CoA + H2O (R07263, EC 4.1.3.36). Catalysed by naphthoate synthase: LC20004_00765.
7) 1,4-Dihydroxy-2-naphthoyl-CoA <=> 1,4-Dihydroxy-2-naphthoate. 1,4-Dihydroxy-2-naphthoyl-CoA + H2O <=> 1,4-Dihydroxy-2-naphthoate + CoA (R07262, EC 3.1.2.28). Catalysed by 1,4-dihydroxy-2-naphthoyl-CoA hydrolase: LC20004_00770.
8) 1,4-Dihydroxy-2-naphthoate + all-trans-Polyprenyl diphosphate <=> Demethylmenaquinol. all-trans-Polyprenyl diphosphate + 1,4-Dihydroxy-2-naphthoate <=> Demethylmenaquinol + Diphosphate + CO2 (R10757, EC 2.5.1.74). Catalysed by 1,4-dihydroxy-2-naphthoate polyprenyltransferase: LC20004_12125.
9) Demethylmenaquinol <=> Menaquinol. Reaction R09736. No gene is listed for this step.

Heme biosynthesis, plants and bacteria, glutamate => heme (module M00121, partly present):
1) L-Glutamate <=> L-Glutamyl-tRNA(Glu). Reaction R05578. No gene is listed for this step.
2) L-Glutamyl-tRNA(Glu) <=> (S)-4-Amino-5-oxopentanoate. L-Glutamyl-tRNA(Glu) + NADPH + H+ <=> (S)-4-Amino-5-oxopentanoate + tRNA(Glu) + NADP+ (R04109, EC 1.2.1.70). Catalysed by glutamyl-tRNA reductase: LC20004_04210.
3) (S)-4-Amino-5-oxopentanoate <=> 5-Aminolevulinate. 5-Aminolevulinate <=> (S)-4-Amino-5-oxopentanoate (R02272, EC 5.4.3.8). Catalysed by glutamate-1-semialdehyde 2,1-aminomutase: LC20004_04225.
4) 5-Aminolevulinate <=> Porphobilinogen. 2 5-Aminolevulinate <=> Porphobilinogen + 2 H2O (R00036, EC 4.2.1.24). Catalysed by porphobilinogen synthase: LC20004_04220.
5) Porphobilinogen <=> Hydroxymethylbilane. 4 Porphobilinogen + H2O <=> Hydroxymethylbilane + 4 Ammonia (R00084, EC 2.5.1.61). Catalysed by hydroxymethylbilane synthase: LC20004_04215.
6) Hydroxymethylbilane <=> Uroporphyrinogen III. Hydroxymethylbilane <=> Uroporphyrinogen III + H2O (R03165, EC 4.2.1.75). Catalysed by uroporphyrinogen-III synthase: LC20004_04250; uroporphyrinogen III methyltransferase / synthase: LC20004_04165.
7) Uroporphyrinogen III <=> Coproporphyrinogen III. Reaction R03197. No gene is listed for this step.
8) Coproporphyrinogen III <=> Protoporphyrinogen IX. Coproporphyrinogen III + 2 S-Adenosyl-L-methionine <=> Protoporphyrinogen IX + 2 CO2 + 2 L-Methionine + 2 5'-Deoxyadenosine (R06895, EC 1.3.98.3). Catalysed by oxygen-independent coproporphyrinogen III oxidase: LC20004_07230.
9) Protoporphyrinogen IX => Protoporphyrin. Reaction R03222 or R09489 or R12605. No gene is listed for this step.
10) Protoporphyrin <=> Heme. Protoporphyrin + Fe2+ <=> Heme + 2 H+ (R00310, EC 4.98.1.1). Catalysed by protoporphyrin/coproporphyrin ferrochelatase: LC20004_01700, LC20004_14160, LC20004_14470.

Siroheme biosynthesis, glutamyl-tRNA => siroheme (module M00846, partly present):
1) L-Glutamyl-tRNA(Glu) <=> (S)-4-Amino-5-oxopentanoate. Reaction R04109 (LC20004_04210), as in step 2 of module M00121.
2) (S)-4-Amino-5-oxopentanoate <=> 5-Aminolevulinate. Reaction R02272 (LC20004_04225), as in step 3 of module M00121.
3) 5-Aminolevulinate <=> Porphobilinogen. Reaction R00036 (LC20004_04220), as in step 4 of module M00121.
4) Porphobilinogen <=> Hydroxymethylbilane. Reaction R00084 (LC20004_04215), as in step 5 of module M00121.
5) Hydroxymethylbilane <=> Uroporphyrinogen III. Reaction R03165 (LC20004_04250, LC20004_04165), as in step 6 of module M00121.
6) Uroporphyrinogen III <=> Precorrin 2. 2 S-Adenosyl-L-methionine + Uroporphyrinogen III <=> 2 S-Adenosyl-L-homocysteine + Precorrin 2 (R03194, EC 2.1.1.107). Catalysed by uroporphyrinogen III methyltransferase / synthase: LC20004_04165.
7) Precorrin 2 <=> Sirohydrochlorin. Precorrin 2 + NAD+ <=> Sirohydrochlorin + NADH + H+ (R03947, EC 1.3.1.76). Catalysed by precorrin-2 dehydrogenase: LC20004_04205.
8) Sirohydrochlorin <=> Siroheme. Reaction R02864. No gene is listed for this step.

Shikimate pathway, phosphoenolpyruvate + erythrose-4P => chorismate (module M00022, partly present):
1) Phosphoenolpyruvate + D-Erythrose 4-phosphate <=> 2-Dehydro-3-deoxy-D-arabino-heptonate 7-phosphate. Phosphoenolpyruvate + D-Erythrose 4-phosphate + H2O <=> 2-Dehydro-3-deoxy-D-arabino-heptonate 7-phosphate + Orthophosphate (R01826, EC 2.5.1.54). Catalysed by 3-deoxy-7-phosphoheptulonate synthase: LC20004_06240.
2) 2-Dehydro-3-deoxy-D-arabino-heptonate 7-phosphate <=> 3-Dehydroquinate. 2-Dehydro-3-deoxy-D-arabino-heptonate 7-phosphate <=> 3-Dehydroquinate + Orthophosphate (R03083, EC 4.2.3.4). Catalysed by 3-dehydroquinate synthase: LC20004_06245.
3) 3-Dehydroquinate <=> 3-Dehydroshikimate. 3-Dehydroquinate <=> 3-Dehydroshikimate + H2O (R03084, EC 4.2.1.10). Catalysed by 3-dehydroquinate dehydratase I: LC20004_04725.
4) 3-Dehydroshikimate <=> Shikimate. Reaction R02413. No gene is listed for this step.
5) Shikimate <=> Shikimate 3-phosphate. ATP + Shikimate <=> ADP + Shikimate 3-phosphate (R02412, EC 2.7.1.71). Catalysed by shikimate kinase: LC20004_01465.
6) Shikimate 3-phosphate <=> 5-O-(1-Carboxyvinyl)-3-phosphoshikimate. Phosphoenolpyruvate + Shikimate 3-phosphate <=> Orthophosphate + 5-O-(1-Carboxyvinyl)-3-phosphoshikimate (R03460, EC 2.5.1.19). Catalysed by 3-phosphoshikimate 1-carboxyvinyltransferase: LC20004_10595.
7) 5-O-(1-Carboxyvinyl)-3-phosphoshikimate <=> Chorismate. 5-O-(1-Carboxyvinyl)-3-phosphoshikimate <=> Chorismate + Orthophosphate (R01714, EC 4.2.3.5). Catalysed by chorismate synthase: LC20004_10600.

C5 isoprenoid biosynthesis, mevalonate pathway (module M00095, partly present):
1) Acetyl-CoA <=> Acetoacetyl-CoA. Reaction R00238. No gene is listed for this step.
2) Acetoacetyl-CoA + Acetyl-CoA <=> (S)-3-Hydroxy-3-methylglutaryl-CoA. (S)-3-Hydroxy-3-methylglutaryl-CoA + CoA <=> Acetyl-CoA + H2O + Acetoacetyl-CoA (R01978, EC 2.3.3.10). Catalysed by hydroxymethylglutaryl-CoA synthase: LC20004_06935.
3) (S)-3-Hydroxy-3-methylglutaryl-CoA <=> (R)-Mevalonate. Reaction R02082. No gene is listed for this step.
4) (R)-Mevalonate <=> (R)-5-Phosphomevalonate. ATP + (R)-Mevalonate <=> ADP + (R)-5-Phosphomevalonate (R02245, EC 2.7.1.36). Catalysed by mevalonate kinase: LC20004_08055.
5) (R)-5-Phosphomevalonate <=> (R)-5-Diphosphomevalonate. ATP + (R)-5-Phosphomevalonate <=> ADP + (R)-5-Diphosphomevalonate (R03245, EC 2.7.4.2). Catalysed by phosphomevalonate kinase: LC20004_08065.
6) (R)-5-Diphosphomevalonate <=> Isopentenyl diphosphate. ATP + (R)-5-Diphosphomevalonate <=> ADP + Orthophosphate + Isopentenyl diphosphate + CO2 (R01121, EC 4.1.1.33). Catalysed by diphosphomevalonate decarboxylase: LC20004_08060.
7) Isopentenyl diphosphate <=> Dimethylallyl diphosphate (R01123, EC 5.3.3.2). Catalysed by isopentenyl-diphosphate Delta-isomerase: LC20004_08070.

Ornithine-ammonia cycle (module M00978, partly present):
1) Ammonia <=> L-Glutamine. ATP + L-Glutamate + Ammonia <=> ADP + Orthophosphate + L-Glutamine (R00253, EC 6.3.1.2). Catalysed by glutamine synthetase: LC20004_08795.
2) L-Glutamine <=> Carbamoyl phosphate. 2 ATP + L-Glutamine + HCO3- + H2O <=> 2 ADP + Orthophosphate + L-Glutamate + Carbamoyl phosphate (R00575, EC 6.3.5.5). Catalysed by carbamoyl-phosphate synthase large subunit: LC20004_02255, LC20004_07920; carbamoyl-phosphate synthase small subunit: LC20004_02260, LC20004_07925.
3) Carbamoyl phosphate <=> L-Citrulline. Carbamoyl phosphate + L-Ornithine <=> Orthophosphate + L-Citrulline (R01398, EC 2.1.3.3). Catalysed by ornithine carbamoyltransferase: LC20004_02285.
4) L-Citrulline <=> N-(L-Arginino)succinate. ATP + L-Citrulline + L-Aspartate <=> AMP + Diphosphate + N-(L-Arginino)succinate (R01954, EC 6.3.4.5). Catalysed by argininosuccinate synthase: LC20004_10855.
5) N-(L-Arginino)succinate <=> L-Arginine. N-(L-Arginino)succinate <=> Fumarate + L-Arginine (R01086, EC 4.3.2.1). Catalysed by argininosuccinate lyase: LC20004_10850.
6) L-Arginine <=> CO2 + Ammonia. Reaction R13308. No gene is listed for this step.

Tryptophan biosynthesis, chorismate => tryptophan (module M00023, partly present):
1) Chorismate <=> Anthranilate. Reaction R00985 or R00986. No gene is listed for this step.
2) Anthranilate <=> N-(5-Phospho-D-ribosyl)anthranilate. N-(5-Phospho-D-ribosyl)anthranilate + Diphosphate <=> Anthranilate + 5-Phospho-alpha-D-ribose 1-diphosphate (R01073, EC 2.4.2.18). Catalysed by anthranilate phosphoribosyltransferase: LC20004_11310.
3) N-(5-Phospho-D-ribosyl)anthranilate <=> 1-(2-Carboxyphenylamino)-1-deoxy-D-ribulose 5-phosphate (R03509, EC 5.3.1.24). Catalysed by phosphoribosylanthranilate isomerase: LC20004_11300.
4) 1-(2-Carboxyphenylamino)-1-deoxy-D-ribulose 5-phosphate <=> Indoleglycerol phosphate. 1-(2-Carboxyphenylamino)-1-deoxy-D-ribulose 5-phosphate <=> Indoleglycerol phosphate + CO2 + H2O (R03508, EC 4.1.1.48). Catalysed by indole-3-glycerol phosphate synthase: LC20004_11305.
5) Indoleglycerol phosphate <=> L-Tryptophan. L-Serine + Indoleglycerol phosphate <=> L-Tryptophan + D-Glyceraldehyde 3-phosphate + H2O (R02722, EC 4.2.1.20). Catalysed by tryptophan synthase alpha chain: LC20004_11290; tryptophan synthase beta chain: LC20004_11295.

Phenylalanine biosynthesis, chorismate => phenylpyruvate => phenylalanine (module M00024, partly present):
1) Chorismate <=> Prephenate (R01715, EC 5.4.99.5). Catalysed by chorismate mutase: LC20004_02415.
2) Prephenate <=> Phenylpyruvate. Prephenate <=> Phenylpyruvate + H2O + CO2 (R01373, EC 4.2.1.51). Catalysed by prephenate dehydratase: LC20004_06250.
3) Phenylpyruvate <=> L-Phenylalanine. L-Phenylalanine + 2-Oxoglutarate <=> Phenylpyruvate + L-Glutamate (R00694, EC 2.6.1.9). Catalysed by histidinol-phosphate aminotransferase: LC20004_01850.

Trehalose biosynthesis, D-glucose-1P => trehalose (module M00565, partly present):
1) D-Glucose 1-phosphate <=> ADP-glucose. ATP + D-Glucose 1-phosphate <=> Diphosphate + ADP-glucose (R00948, EC 2.7.7.27). Catalysed by glucose-1-phosphate adenylyltransferase: LC20004_12985, LC20004_12990.
2) ADP-glucose <=> Amylose. ADP-glucose + Amylose <=> ADP + Amylose (R02421, EC 2.4.1.21). Catalysed by starch synthase: LC20004_12980.
3) Amylose <=> Starch (R02110, EC 2.4.1.18). Catalysed by 1,4-alpha-glucan branching enzyme: LC20004_12995.
4) Starch <=> Maltodextrin. Reaction R11261. No gene is listed for this step.
5) Maltodextrin <=> 1-alpha-D-[(1->4)-alpha-D-Glucosyl](n-1)-alpha-D-glucopyranoside. Reaction R01824. No gene is listed for this step.
6) 1-alpha-D-[(1->4)-alpha-D-Glucosyl](n-1)-alpha-D-glucopyranoside <=> alpha,alpha-Trehalose. Reaction R11256. No gene is listed for this step.

Further reactions:
* (S)-3-Hydroxy-3-methylglutaryl-CoA <=> (R)-Mevalonate. (R)-Mevalonate + CoA + 2 NAD+ <=> (S)-3-Hydroxy-3-methylglutaryl-CoA + 2 NADH + 2 H+ (R02081, EC 1.1.1.88). Catalysed by hydroxymethylglutaryl-CoA reductase: LC20004_02945.
* 2-Phosphoglycolate <=> Glycolate. 2-Phosphoglycolate + H2O <=> Glycolate + Orthophosphate (R01334, EC 3.1.3.18). Catalysed by phosphoglycolate phosphatase: LC20004_11755.
* Hydrogen peroxide <=> Oxygen. 2 Hydrogen peroxide <=> Oxygen + 2 H2O (R00009, EC 1.11.1.6). Catalysed by catalase: LC20004_14205.
* Glyoxylate + L-Glutamate <=> 2-Oxoglutarate + Glycine. Glycine + 2-Oxoglutarate <=> Glyoxylate + L-Glutamate (R00372, EC 2.6.1.-). Catalysed by 2-aminoadipate transaminase: LC20004_01765.
* Glycine <=> L-Serine. 5,10-Methylenetetrahydrofolate + Glycine + H2O <=> Tetrahydrofolate + L-Serine (R00945, EC 2.1.2.1). Catalysed by glycine hydroxymethyltransferase: glyA (LC20004_06055).
* Hydroxypyruvate <=> D-Glycerate. D-Glycerate + NAD+ <=> Hydroxypyruvate + NADH + H+ (R01388, EC 1.1.1.29). Catalysed by glycerate dehydrogenase: LC20004_13125.
* D-Fructose 6-phosphate <=> D-Mannose 6-phosphate. D-Mannose 6-phosphate <=> D-Fructose 6-phosphate (R00772, EC 5.3.1.8). Catalysed by mannose-6-phosphate isomerase: LC20004_06020.
* 4-(Cytidine 5'-diphospho)-2-C-methyl-D-erythritol <=> 2-Phospho-4-(cytidine 5'-diphospho)-2-C-methyl-D-erythritol. 4-(Cytidine 5'-diphospho)-2-C-methyl-D-erythritol + ATP <=> 2-Phospho-4-(cytidine 5'-diphospho)-2-C-methyl-D-erythritol + ADP (R05634, EC 2.7.1.148). Catalysed by 4-diphosphocytidyl-2-C-methyl-D-erythritol kinase: LC20004_02585.
* Anthraniloyl-CoA <=> 2-Methylquinolin-4-ol. Anthraniloyl-CoA + 2 Malonyl-CoA <=> 2-Methylquinolin-4-ol + 3 CO2 + 3 CoA (R12049, EC 2.3.1.-). Catalysed by acyl carrier protein: LC20004_01580, LC20004_08585.
* Indoleglycerol phosphate <=> Indole. Indoleglycerol phosphate <=> Indole + D-Glyceraldehyde 3-phosphate (R02340, EC 4.2.1.20). Catalysed by tryptophan synthase alpha chain: LC20004_11290; tryptophan synthase beta chain: LC20004_11295.
* L-Methionine <=> S-Adenosyl-L-methionine. Orthophosphate + Diphosphate + S-Adenosyl-L-methionine <=> ATP + L-Methionine + H2O (R00177, EC 2.5.1.6). Catalysed by S-adenosylmethionine synthetase: LC20004_09540.
* Acetyl-CoA + Oxaloacetate <=> Citrate. Citrate + CoA <=> Acetyl-CoA + H2O + Oxaloacetate (R00351, EC 2.3.3.5). Catalysed by 2-methylcitrate synthase: LC20004_12330.
